# Sulfur cycle - Geobacter anodireducens
KEGG pathway gao01320
Organism: Geobacter anodireducens (Prokaryotes > Bacteria > Thermodesulfobacteriota > Geobacter)
Projected from a reference pathway through KEGG orthologs, so not all of it need apply to this organism.
Only part of this genome's gene assignments is listed here.
Class: Pathway map

Sulfur is one of the six most common chemical elements CHNOPS that constitute living organisms. This map shows a biogeochemical cycle of sulfur compounds and how different microorganisms are responsible for chemical transformations under different environments including atmospheric, hydrospheric and lithospheric environments. Details of chemical reactions and responsible enzymes are shown in map00920 for Sulfur metabolism. Here chemical transformations are represented by KEGG modules, including sulfur reduction from elemental sulfur to hydrogen sulfide by sulfur-reducing bacteria and archaea, sulfide oxidation from hydrogen sulfide to elemental sulfur by sulfur-oxidizing phototrophs, sulfur oxidataion from thiosulfate to sulfate by sulfur-oxidizing chemotrophs, dissimilatory sulfate reduction by sulfate-reducing bacteria and archaea, and assimilatory sulfate reduction by both prokaryotes and eukaryotes excluding animals.

## Reactions
Sulfate => Adenylyl sulfate. ATP + Sulfate <=> Diphosphate + Adenylyl sulfate (R00529, EC 2.7.7.4). Catalysed by sulfate adenylyltransferase subunit 1: A2G06_08380; sulfate adenylyltransferase subunit 2: A2G06_08385.
